1689.18 (emmamglass/PATHGENN): Pantothenate and CoA biosynthesis
Organism: Bifidobacterium dentium
12 reactions and 12 genes.
The model file names no subsystems; reactions are grouped by the subsystem or pathway that their identifiers have in BiGG, VMH, KEGG or MetaCyc, so a group may be only a fragment of its pathway.
Gene identifiers with a prefix, such as bde:BDP_0319, appear to be sequence matches in KEGG and can belong to other species.

- 2 Pyruvate + H+ -> ALCTT + CO2 in the cytosol. Acetolactate Synthase (EC 2.2.1.6), encoded by bde:BDP_0319 or bde:BDP_0318 or bde:BDP_2270.
- NADPH + H+ + ALCTT <-> NADP + 2,3-Dihydroxy-isovalerate in the cytosol. 2,3-Dihydroxy-3-Methylbutanoate:Nadp+ Oxidoreductase (Isomerizing) (EC 1.1.1.86), encoded by bde:BDP_0119 or bde:BDP_0118.
- 2,3-Dihydroxy-isovalerate -> H2O + 3-Methyl-2-oxobutanoate in the cytosol. 2,3-Dihydroxy-3-methylbutanoate hydro-lyase (EC 4.2.1.9), encoded by bde:BDP_0744.
- Pantetheine + ATP <-> Phosphopantetheine + ADP + H+ in the cytosol. ATP:pantothenate 4'-phosphotransferase (EC 2.7.1.33, 2.7.1.34), encoded by bde:BDP_0661.
- Phosphopantetheine + ATP -> Dephospho-CoA + PPi in the cytosol. Pantetheine-Phosphate Adenylyltransferase (EC 2.7.7.3), encoded by bde:BDP_0324.
- ATP + Dephospho-CoA -> ADP + CoA + H+ in the cytosol. Dephospho-Coa Kinase (EC 2.7.1.24), encoded by bdn:BBDE_0861.
- PAN + ATP <-> 4-phosphopantothenate + ADP + H+ in the cytosol. ATP:pantothenate 4'-phosphotransferase (EC 2.7.1.33), encoded by bde:BDP_0661.
- 4-phosphopantothenate + CTP + L-Cysteine -> PPi + CMP + 2 H+ + (R)-4'-Phosphopantothenoyl-L-cysteine in the cytosol. (R)-4'-Phosphopantothenate:L-Cysteine Ligase (EC 6.3.2.5), encoded by bde:BDP_0662.
- N-Pantothenoylcysteine + ATP <-> (R)-4'-Phosphopantothenoyl-L-cysteine + ADP + H+ in the cytosol. ATP:pantothenate 4'-phosphotransferase (EC 2.7.1.33), encoded by bde:BDP_0661.
- (R)-4'-Phosphopantothenoyl-L-cysteine + H+ -> CO2 + Phosphopantetheine in the cytosol. N-[(R)-4'-Phosphopantothenoyl]-L-cysteine carboxy-lyase (EC 4.1.1.36), encoded by bde:BDP_0662.
- apo-ACP + CoA <-> Adenosine 3-5-bisphosphate + ACP in the cytosol. CoA:apo-[acyl-carrier-protein] pantetheinephosphotransferase (EC 2.7.8.-, 2.7.8.7), encoded by bde:BDP_0363.
- Pantoate + NADP <-> 2-Dehydropantoate + NADPH + H+ in the cytosol. (R)-Pantoate:NADP+ 2-oxidoreductase (EC 1.1.1.169), encoded by bde:BDP_0691.